Phenylalanine, tyrosine and tryptophan biosynthesis in Ruminococcus sp. 5_1_39BFAA
Subsystem of 457412.0 (lanl/friendlyNets), a genome-scale metabolic model of Ruminococcus sp. 5_1_39BFAA. It holds 21 reactions and 22 genes.
The model file names no subsystems; reactions are grouped by the subsystem or pathway that their identifiers have in BiGG, VMH, KEGG or MetaCyc, so a group may be only a fragment of its pathway.

1. ATP:shikimate 3-phosphotransferase (rxn01739_c0), EC 2.7.1.71
   Shikimate + ATP -> 3-phosphoshikimate + ADP + H+  (cytosol)
   Genes: EES78418.1 or EES77730.1 or EES75582.1

2. Phosphoenolpyruvate:3-phosphoshikimate 5-O-(1-carboxyvinyl)-transferase (rxn02476_c0), EC 2.5.1.19
   Phosphoenolpyruvate + 3-phosphoshikimate <-> Phosphate + 5-O--1-Carboxyvinyl-3-phosphoshikimate  (cytosol)
   Genes: EES77762.1

3. 5-O-(1-Carboxyvinyl)-3-phosphoshikimate phosphate-lyase (chorismate-forming) (rxn01255_c0), EC 4.2.3.5
   5-O--1-Carboxyvinyl-3-phosphoshikimate -> Phosphate + Chorismate  (cytosol)
   Genes: EES77908.1

4. Chorismate pyruvate-lyase (amino-accepting) (rxn00727_c0), EC 4.1.3.27
   Chorismate + L-Glutamine -> Anthranilate + Pyruvate + L-Glutamate + H+  (cytosol)
   Genes: EES76014.1 and (EQM98911.1 or EQM98910.1)

5. N-(5-Phospho-D-ribosyl)anthranilate:pyrophosphate phosphoribosyl-transferase (rxn00791_c0), EC 2.4.2.18
   Anthranilate + PRPP -> PPi + H+ + N-5-phosphoribosyl-anthranilate  (cytosol)
   Genes: EES76016.1

6. N-(5-Phospho-beta-D-ribosyl)anthranilate ketol-isomerase (rxn02508_c0), EC 5.3.1.24
   N-5-phosphoribosyl-anthranilate <-> 1-(2-carboxyphenylamino)-1-deoxyribulose 5-phosphate  (cytosol)
   Genes: EES76018.1

7. 1-(2-Carboxyphenylamino)-1-deoxy-D-ribulose-5-phosphate carboxy-lyase(cyclizing) (rxn02507_c0), EC 4.1.1.48
   H+ + 1-(2-carboxyphenylamino)-1-deoxyribulose 5-phosphate -> H2O + CO2 + Indoleglycerol phosphate  (cytosol)
   Genes: EES76017.2

8. (1S,2R)-1-C-(indol-3-yl)glycerol 3-phosphate D-glyceraldehyde-3-phosphate-lyase (rxn01682_c0), EC 4.1.2.8, 4.2.1.20
   Indoleglycerol phosphate <-> Glyceraldehyde3-phosphate + indol  (cytosol)
   Genes: EES76019.1 and EES76020.1

9. L-serine hydro-lyase (adding indole; L-tryptophan-forming) (rxn00474_c0), EC 4.2.1.122, 4.2.1.20
   L-Serine + indol -> L-Tryptophan + H2O  (cytosol)
   Genes: EES76019.1 and EES76020.1

10. Chorismate pyruvatemutase (rxn01256_c0), EC 5.4.99.5
   Chorismate -> Prephenate  (cytosol)
   Genes: EES75878.1 or EES75878.1 or EES77730.1

11. Prephenate:NAD+ oxidoreductase(decarboxylating) (rxn01268_c0), EC 1.3.1.12
   Prephenate + NAD -> p-hydroxyphenylpyruvate + NADH + CO2  (cytosol)
   Genes: EES77762.1 or EES77761.1

12. Prephenate:NADP+ oxidoreductase(decarboxylating) (rxn01269_c0), EC 1.3.1.13
   NADP + Prephenate -> NADPH + CO2 + p-hydroxyphenylpyruvate  (cytosol)
   Genes: EES77761.1

13. prephenate hydro-lyase (decarboxylating; phenylpyruvate-forming) (rxn01000_c0), EC 4.2.1.51, 4.2.1.91
   H+ + Prephenate -> Phenylpyruvate + H2O + CO2  (cytosol)
   Genes: EES75878.1 or EES75878.1 or EES77730.1

14. chorismate pyruvate-lyase (amino-accepting; anthranilate-forming) (rxn00726_c0), EC 4.1.3.27
   NH3 + Chorismate -> H2O + Pyruvate + H+ + Anthranilate  (cytosol)
   Genes: EES76014.1 and (EQM98911.1 or EQM98910.1)

15. Shikimate:NADP+ 3-oxidoreductase (rxn01740_c0), EC 1.1.1.25, 1.1.1.282
   NADP + Shikimate <-> 3-Dehydroshikimate + NADPH + H+  (cytosol)
   Genes: EES78881.1 or EES77711.1 or EES77726.1

16. shikimate:NAD+ 3-oxidoreductase (rxn04662_c0), EC 1.1.1.-, 1.1.1.282
   NAD + Shikimate <-> NADH + H+ + 3-Dehydroshikimate  (cytosol)
   Genes: EES78881.1 or EES77711.1 or EES77726.1

17. L-quinate:NAD+ 3-oxidoreductase (rxn01363_c0), EC 1.1.1.24, 1.1.1.282
   Quinate + NAD <-> NADH + H+ + 5-Dehydroquinate  (cytosol)
   Genes: EES78881.1 or EES77711.1 or EES77726.1

18. 3-Dehydroquinate hydro-lyase (rxn02213_c0), EC 4.2.1.10
   5-Dehydroquinate -> H2O + 3-Dehydroshikimate  (cytosol)
   Genes: EES77712.2

19. L-quinate:NADP+ 3-oxidoreductase (rxn04661_c0), EC 1.1.1.282
   NADP + Quinate <-> NADPH + H+ + 5-Dehydroquinate  (cytosol)
   Genes: EES78881.1 or EES77711.1 or EES77726.1

20. Phosphoenolpyruvate:D-erythrose-4-phosphate C-(1-carboxyvinyl)transferase (phosphate hydrolysing, 2-carboxy-2-oxoethyl-forming) (rxn01332_c0), EC 2.5.1.54, 4.1.2.15
   H2O + Phosphoenolpyruvate + D-Erythrose4-phosphate -> Phosphate + DAHP  (cytosol)
   Genes: EES75548.1 or EES78785.1

21. 2-Dehydro-3-deoxy-D-arabino-heptonate 7-phosphate phosphate-lyase (cyclyzing) (rxn02212_c0), EC 4.2.3.4
   DAHP -> 5-Dehydroquinate + Phosphate  (cytosol)
   Genes: EES78153.1

Genes: EES76019.1, EES76020.1, EES78418.1, EES77730.1, EES75582.1, EES77762.1, EES77761.1, EES78153.1, EES76014.1, EQM98911.1, EQM98910.1, EES75878.1, EES78881.1, EES77711.1, EES77726.1, EES77908.1, EES76018.1, EES76016.1, EES77712.2, EES75548.1, EES78785.1, EES76017.2